De Novo Triacylglycerol Biosynthesis TG(22:0/i-12:0/i-13:0) (SMP0106282, PW107323)

Organism: Rattus norvegicus
Category: Metabolic

Summary:
A triglyceride (TG, triacylglycerol, TAG, or triacylglyceride) is an ester derived from glycerol and three fatty acids. Triglycerides are the main constituents of body fat in humans and other animals, as well as vegetable fat. They are also present in the blood to enable the bidirectional transference of adipose fat and blood glucose from the liver, and are a major component of human skin oils (Wikipedia). De novo biosynthesis of triglycerides is also known as the phosphatidic acid pathway, and it is mainly associated with the liver and adipose tissue. All membrane-localized enzymes are coloured dark green in the image. First, dihydroxyacetone phosphate (or glycerone phosphate) from glycolysis is used by the cytosolic enzyme glycerol-3-phosphate dehydrogenase [NAD(+)] to synthesize sn-glycerol 3-phosphate. Second, the mitochondrial outer membrane enzyme glycerol-3-phosphate acyltransferase esterifies an acyl-group to the sn-1 position of sn-glycerol 3-phosphate to form 1-acyl-sn-glycerol 3-phosphate (lysophosphatidic acid or LPA). The next three steps are localized to the endoplasmic reticulum membrane. The enzyme 1-acyl-sn-glycerol-3-phosphate acyltransferase converts LPA into phosphatidic acid (1,2-diacyl-sn-glycerol 3-phosphate) by esterifying an acyl-group to the sn-2 position of the glycerol backbone. Next, magnesium-dependent phosphatidate phosphatase catalyzes the conversion of phosphatidic acid into diacylglycerol. Last, the enzyme diacylglycerol O-acyltransferase synthesizes triacylglycerol from diacylglycerol and a fatty acyl-CoA.

Steps:
1. NADH + Dihydroxyacetone phosphate + Hydrogen Ion => NAD + Glycerol 3-phosphate; catalyst: Glycerol-3-phosphate dehydrogenase [NAD(+)], cytoplasmic (Gpd1l)
2. Docosanoyl-CoA + Glycerol 3-phosphate => Coenzyme A + LPA(22:0/0:0); catalyst: Glycerol-3-phosphate acyltransferase 2, mitochondrial (Gpat2)
3. Transport: LPA(22:0/0:0) [Mitochondrial Outer Membrane] => LPA(22:0/0:0) [Endoplasmic Reticulum Membrane]
4. Isododecanoyl-CoA + LPA(22:0/0:0) => Coenzyme A + PA(22:0/i-12:0); catalyst: 1-acylglycerol-3-phosphate O-acyltransferase 1
5. Water + PA(22:0/i-12:0) => DG(22:0/i-12:0/0:0) + Phosphate; catalyst: Lipin 2
6. DG(22:0/i-12:0/0:0) + Isotridecanoyl-CoA => Coenzyme A + TG(22:0/i-12:0/i-13:0); catalyst: Diacylglycerol O-acyltransferase (Dgat1)

Linked pathways:
Glycolysis via Dihydroxyacetone phosphate

Proteins:
Glycerol-3-phosphate dehydrogenase [NAD(+)] (Gpd1l, D3ZAP9); Glycerol-3-phosphate acyltransferase 2, mitochondrial (Gpat2, D3ZI76); 1-acylglycerol-3-phosphate O-acyltransferase 1; Lipin 2; Diacylglycerol O-acyltransferase 1 (Dgat1, Q9ERM3)

Metabolites:
Coenzyme A; DG(22:0/i-12:0/0:0); Dihydroxyacetone phosphate; Docosanoyl-CoA; Glycerol 3-phosphate; Hydrogen Ion; Isododecanoyl-CoA; Isotridecanoyl-CoA; LPA(22:0/0:0); NAD; NADH; PA(22:0/i-12:0); Phosphate; TG(22:0/i-12:0/i-13:0); Water